Lactobacillus helveticus ATCC 10386 (Tjmoutinho/Lactobacillus): Nicotinate and nicotinamide metabolism
Organism: Lactobacillus helveticus
10 reactions and 10 genes.
The model file names no subsystems; reactions are grouped by the subsystem or pathway that their identifiers have in BiGG, VMH, KEGG or MetaCyc, so a group may be only a fragment of its pathway.

- H2O + Nicotinamide => NH3 + Niacin in the cytosol. Nicotinamide amidohydrolase (EC 3.5.1.19, 3.5.1.4), encoded by 1587_._20_._peg_._876.
- PPi + Nicotinate ribonucleotide <=> PRPP + Niacin in the cytosol. Nicotinate D-ribonucleotide:diphosphate phosphoribosyltransferase (EC 2.4.2.11), encoded by 1587_._20_._peg_._510 or 1587_._20_._peg_._877.
- H+ + PRPP + Quinolinate => CO2 + PPi + Nicotinate ribonucleotide in the cytosol. Nicotinate-nucleotide:pyrophosphate phosphoribosyltransferase (carboxylating) (EC 2.4.2.19), encoded by 1587_._20_._peg_._261.
- H2O + Nicotinate ribonucleotide => Phosphate + Nicotinate D-ribonucleoside in the cytosol. Nicotinate D-ribonucleotide phosphohydrolase (EC 3.1.3.5), encoded by 1587_._20_._peg_._1080 or 1587_._20_._peg_._1360.
- ATP + Nicotinate ribonucleotide <=> PPi + Deamido-NAD in the cytosol. ATP:nicotinamide-nucleotide adenylyltransferase (EC 2.7.7.1, 2.7.7.18), encoded by 1587_._20_._peg_._1431 or 1587_._20_._peg_._1431.
- ATP + NH3 + Deamido-NAD => NAD + PPi + AMP + 2 H+ in the cytosol. deamido-NAD+:ammonia ligase (AMP-forming) (EC 6.3.1.5, 6.3.5.1), encoded by 1587_._20_._peg_._511.
- ATP + NAD <=> NADP + ADP + H+ in the cytosol. ATP:NAD+ 2'-phosphotransferase (EC 2.7.1.23), encoded by 1587_._20_._peg_._645.
- H2O + Nicotinamide ribonucleotide => Phosphate + N-Ribosylnicotinamide in the cytosol. Nicotinamide ribonucleotide phosphohydrolase (EC 3.1.3.5), encoded by 1587_._20_._peg_._1080 or 1587_._20_._peg_._1360.
- ATP + N-Ribosylnicotinamide <=> ADP + H+ + Nicotinamide ribonucleotide in the cytosol. ATP:N-ribosylnicotinamide 5'-phosphotransferase (EC 2.7.1.22), encoded by 1587_._20_._peg_._1231.
- ATP + Nicotinamide ribonucleotide <=> NAD + PPi in the cytosol. ATP:nicotinamide-nucleotide adenylyltransferase (EC 2.7.7.1, 2.7.7.18), encoded by 1587_._20_._peg_._1431.